Transport, Outer Membrane in Erythrobacter litoralis DSM 8509
Subsystem of EMBL GEMs Erythrobacter litoralis DSM 8509, a genome-scale metabolic model of Erythrobacter litoralis DSM 8509. It holds 15 reactions and 5 genes.
The model file names no subsystems; reactions are grouped by the subsystem or pathway that their identifiers have in BiGG, VMH, KEGG or MetaCyc, so a group may be only a fragment of its pathway.

- 2-Dehydro-D-gluconate [extracellular space] <=> 2-Dehydro-D-gluconate [periplasm]. Ketogluconate transport via diffusion  extracellular to periplasm, no gene assigned.
- 3-Methylbutanoic acid [extracellular space] <=> 3-Methylbutanoic acid [periplasm]. 3-methylbutanoic acid transport via diffusion (extracellular to periplasm), encoded by WP_034901844.1 or WP_034905888.1.
- 4-Hydroxybenzaldehyde [extracellular space] <=> 4-Hydroxybenzaldehyde [periplasm]. 4-hydroxybenzaldehyde transport via diffusion (extracellular to periplasm), encoded by WP_034901844.1 or WP_034905888.1.
- Arsenate [extracellular space] <=> Arsenate [periplasm]. Arsenate transporter (extracellular to periplasm), encoded by WP_034901844.1 or WP_034905888.1.
- Benzyl alcohol [periplasm] <=> Benzyl alcohol [extracellular space]. Benzyl alcohol transport via diffusion (extraorganism to periplasm), encoded by WP_034901844.1 or WP_034905888.1.
- Guanine [extracellular space] <=> Guanine [periplasm]. Guanine transport via diffusion (extracellular to periplasm), encoded by WP_034901844.1 or WP_034905888.1.
- 4-Hydroxyphenylacetate [extracellular space] <=> 4-Hydroxyphenylacetate [periplasm]. 4-hydroxyphenylacetate transport via diffusion (extracellular to periplasm), no gene assigned.
- Isobutyrate [extracellular space] <=> Isobutyrate [periplasm]. Isobutyrate transport via diffusion (extracellular to periplasm), encoded by WP_034901844.1 or WP_034905888.1.
- Oxalate [extracellular space] <=> Oxalate [periplasm]. Oxalate:Formate antiporter (extracellular to periplasm), encoded by WP_034901844.1 or WP_034905888.1.
- H+ [periplasm] + Salmochelin-S4-Fe-III [extracellular space] => H+ [cytosol] + Salmochelin-S4-Fe-III [periplasm]. Salmochelin S4 Fe III transport via ton system extracellular, no gene assigned.
- Toluene [extracellular space] <=> Toluene [periplasm]. Toluene  outer membrane porin transport, encoded by WP_034901844.1 or WP_034905888.1.
- Novobiocin [extracellular space] <=> Novobiocin [periplasm]. Novobiocin transport via diffusion (extracellular to periplasm), spontaneous (no gene).
- H+ [periplasm] + Novobiocin [periplasm] => H+ [cytosol] + Novobiocin [extracellular space]. Novobiocin transport via TolC system, encoded by WP_034902957.1 and WP_069297450.1 and WP_069297451.1.
- Rifampin [extracellular space] <=> Rifampin [periplasm]. Rifampin transport via diffusion (extracellular to periplasm), spontaneous (no gene).
- H+ [periplasm] + Rifampin [periplasm] => H+ [cytosol] + Rifampin [extracellular space]. Rifampin transport via TolC system, encoded by WP_034902957.1 and WP_069297450.1 and WP_069297451.1.

Genes: WP_034901844.1, WP_034905888.1, WP_034902957.1, WP_069297450.1, WP_069297451.1